One subsystem of 1252 (emmaatlls/git_repository_emma), a genome-scale metabolic model of an organism or community that the file does not name: 11 reactions and 2 genes.
The model file names no subsystems; reactions are grouped by the subsystem or pathway that their identifiers have in BiGG, VMH, KEGG or MetaCyc, so a group may be only a fragment of its pathway.

reaction | equation | compartment | EC | gene rule | PMID
3-deoxy -D-manno-octulosonic -acid 8-phosphate synthase | D-Arabinose 5-phosphate + H2O + Phosphoenolpyruvate => 3-Deoxy-D-manno-octulosonate 8-phosphate + Phosphate | cytosol | 2.5.1.55 | - | -
3-deoxy-manno-octulosonate-8-phosphatase | H2O + 3-Deoxy-D-manno-octulosonate 8-phosphate => 3-Deoxy-D-manno-2-octulosonate + Phosphate | cytosol | 3.1.3.45 | - | -
3-deoxy-manno-octulosonate cytidylyltransferase | CTP + 3-Deoxy-D-manno-2-octulosonate => CMP-3-deoxy-D-manno-octulosonate + Diphosphate | cytosol | 2.7.7.38 | - | -
3-deoxy-D-manno-octulosonic acid transferase | CMP-3-deoxy-D-manno-octulosonate + 2,3,2'3'-Tetrakis(beta-hydroxymyristoyl)-D-glucosaminyl-1,6-beta-D-glucosamine 1,4'-bisphosphate => CMP + H+ + KDO-lipid IV(A) | cytosol | 2.4.99.12 | - | -
3-deoxy-D-manno-octulosonic acid transferase | CMP-3-deoxy-D-manno-octulosonate + KDO-lipid IV(A) => CMP + H+ + KDO(2)-lipid IV(A) | cytosol | 2.4.99.13 | - | -
UDP-N-acetylglucosamine acyltransferase | (R)-3-Hydroxytetradecanoyl-[acyl-carrier protein] + UDP-N-acetyl-D-glucosamine <=> Acyl carrier protein + UDP-3-O-(3-hydroxytetradecanoyl)-N-acetylglucosamine | cytosol | 2.3.1.129 | JKJOLH_02623 | -
UDP-3-O-acetylglucosamine deacetylase | H2O + UDP-3-O-(3-hydroxytetradecanoyl)-N-acetylglucosamine => Acetate + UDP-3-O-(3-hydroxytetradecanoyl)-D-glucosamine | cytosol | 3.5.1.108 | - | -
UDP-3-O-(3-hydroxymyristoyl)glucosamine acyltransferase | (R)-3-Hydroxytetradecanoyl-[acyl-carrier protein] + UDP-3-O-(3-hydroxytetradecanoyl)-D-glucosamine => Acyl carrier protein + H+ + UDP-2,3-bis(3-hydroxytetradecanoyl)glucosamine | cytosol | 2.3.1.191 | - | -
Lipid A disaccaride synthase | 2,3-Bis(3-hydroxytetradecanoyl)-beta-D-glucosaminyl 1-phosphate + UDP-2,3-bis(3-hydroxytetradecanoyl)glucosamine => H+ + Lipid A Disaccharide + UDP | cytosol | 2.4.1.182 | - | -
Tetraacyldisaccharide 4'kinase | ATP + Lipid A Disaccharide => ADP + H+ + 2,3,2'3'-Tetrakis(beta-hydroxymyristoyl)-D-glucosaminyl-1,6-beta-D-glucosamine 1,4'-bisphosphate | cytosol | 2.7.1.130 | - | -
UDP-sugar hydrolase | H2O + UDP-2,3-bis(3-hydroxytetradecanoyl)glucosamine => 2 H+ + 2,3-Bis(3-hydroxytetradecanoyl)-beta-D-glucosaminyl 1-phosphate + UMP | cytosol | 3.6.1.54 | JKJOLH_03351 | -

Genes: JKJOLH_02623, JKJOLH_03351

Subsystem: Lipopolysaccharide Biosynthesis / Recycling